Reactions with no subsystem in Komagataella phaffii GS115 (part 12 of 122)
Subsystem of modelPP_BGL (edkerk/pcSecYeastSpecies), a genome-scale metabolic model of Komagataella phaffii GS115. It holds 18080 reactions and 849 genes.

- 2 Ferricytochrome c + D-Lactate → 2 H+ + Pyruvate + 2 Ferrocytochrome C in the mitochondrion. D-lactate dehydrogenase, mitochondrial, encoded by PAS_chr3_1021.
- 2 Ferricytochrome c + D-Lactate → 2 H+ + Pyruvate + 2 Ferrocytochrome C in the mitochondrion. D-lactate dehydrogenase, mitochondrial, encoded by PAS_chr4_0018.
- H2O + 2-Oxoglutarate + Acetyl-CoA → H+ + CoA + Homocitrate in the nucleus. homocitrate synthase, encoded by PAS_chr1-1_0313.
- ATP + 4-Amino-5-hydroxymethyl-2-methylpyrimidine → H+ + ADP + 4-Amino-2-methyl-5-phosphomethylpyrimidine in the cytoplasm. hydroxymethylpyrimidine kinase (ATP), encoded by PAS_chr3_0842.
- ATP + 4-Amino-5-hydroxymethyl-2-methylpyrimidine → H+ + ADP + 4-Amino-2-methyl-5-phosphomethylpyrimidine in the cytoplasm. hydroxymethylpyrimidine kinase (ATP), encoded by PAS_chr1-4_0141.
- 2 H+ + NADPH + L-1-Pyrroline-3-hydroxy-5-carboxylate → NADP + trans-4-Hydroxy-L-proline in the cytoplasm. L-hydroxyproline reductase (NADP), encoded by PAS_chr4_0398.
- NAD+ + trans-4-Hydroxy-L-proline → 2 H+ + NADH + L-1-Pyrroline-3-hydroxy-5-carboxylate in the mitochondrion. L-hydroxyproline dehydrogenase (NAD), mitochondrial, encoded by PAS_chr2-2_0496.
- 2 H2O + NAD+ + L-1-Pyrroline-3-hydroxy-5-carboxylate → H+ + NADH + L-erythro-4-Hydroxyglutamate in the mitochondrion. L-1-pyrroline-3-hydroxy-5-carboxylate dehydrogenase, encoded by PAS_chr2-2_0496.
- 2 H+ + NADH + L-erythro-4-Hydroxyglutamate → H2O + NAD+ + L-4-Hydroxyglutamate semialdehyde in the mitochondrion. L-4-hydroxyglutamate semialdehyde dehydrogenase, mitochondrial, encoded by PAS_chr2-2_0496.
- H2O + NAD+ + L-4-Hydroxyglutamate semialdehyde → 2 H+ + NADH + L-erythro-4-Hydroxyglutamate in the mitochondrion. L-4-hydroxyglutamate semialdehyde dehydrogenase, mitochondrial, encoded by PAS_chr2-2_0496.
- NADP + trans-4-Hydroxy-L-proline → 2 H+ + NADPH + L-1-Pyrroline-3-hydroxy-5-carboxylate in the mitochondrion. L-hydroxyproline dehydrogenase (NADP), mitochondrial, encoded by PAS_chr2-2_0496.
- Isocitrate + NADP → 2-Oxoglutarate + NADPH + CO2 in the peroxisome. Isocitrate dehydrogenase (NADP+), encoded by PAS_chr2-1_0580.
- ATP + 1D-myo-Inositol 1,4,5-trisphosphate → ADP + H+ + 1D-myo-Inositol 1,4,5,6-tetrakisphosphate in the nucleus. inositol-1,4,5-triphosphate 6-kinase, nucleus, encoded by PAS_chr1-4_0293.
- ATP + 1D-myo-Inositol 1,4,5,6-tetrakisphosphate → ADP + H+ + 1D-myo-Inositol 1,3,4,5,6-pentakisphosphate in the nucleus. inositol-1,4,5,6- tetrakisphosphate 3-kinase, nucleus, encoded by PAS_chr1-4_0293.
- ATP + 1D-myo-Inositol 1,3,4,5,6-pentakisphosphate → ADP + H+ + myo-Inositol hexakisphosphate in the nucleus. inositol-1,3,4,5,6-pentakisphosphate 2-kinase, nuclear, encoded by PAS_chr3_0630.
- ATP + 1D-myo-Inositol 1,4,5-trisphosphate → ADP + H+ + 1D-myo-Inositol 1,3,4,5-tetrakisphosphate in the nucleus. inositol-1,4,5-trisphosphate 3-kinase, nucleus, encoded by PAS_chr1-4_0293.
- ATP + 1D-myo-Inositol 1,3,4,5-tetrakisphosphate → ADP + H+ + 1D-myo-Inositol 1,3,4,5,6-pentakisphosphate in the nucleus. inositol-1,3,4,5-triphosphate 6-kinase, nucleus, encoded by PAS_chr1-4_0293.
- H+ + NADH + Ubiquinone-6 → NAD+ + Ubiquinol-6 in the mitochondrion. NADH dehydrogenase, mitochondrial, encoded by PAS_chr1-4_0299.
- H+ + NADH + Ubiquinone-6 → NAD+ + Ubiquinol-6 in the mitochondrion. NADH dehydrogenase, mitochondrial, encoded by PAS_chr3_1119.
- H2O + ADP → H+ + Phosphate + AMP in the cytoplasm. nucleoside-diphosphatase (ADP), encoded by PAS_chr1-1_0063.
- H2O + GDP → Phosphate + H+ + GMP in the Golgi. nucleoside-diphosphatase (GDP), Golgi, encoded by PAS_chr4_0021.
- 2 H+ + 5-Phospho-alpha-D-ribose 1-diphosphate + Quinolinate → Diphosphate + CO2 + Nicotinate D-ribonucleotide in the mitochondrion. nicotinate-nucleotide diphosphorylase (carboxylating), mitochondrial, encoded by PAS_chr3_0915.
- 2 H2O + alpha-Aminopropiononitrile → Ammonium + L-Alanine in the cytoplasm. nitrilase, encoded by PAS_chr2-1_0037.
- 2 H2O + alpha-Aminopropiononitrile → Ammonium + L-Alanine in the cytoplasm. nitrilase, encoded by PAS_chr2-2_0070.
- 2 H2O + alpha-Aminopropiononitrile → Ammonium + L-Alanine in the cytoplasm. nitrilase, encoded by PAS_chr3_0743.
- 2 H2O + gamma-Amino-gamma-cyanobutanoate → Ammonium + L-Glutamate in the cytoplasm. nitrilase, encoded by PAS_chr2-1_0037.
- 2 H2O + gamma-Amino-gamma-cyanobutanoate → Ammonium + L-Glutamate in the cytoplasm. nitrilase, encoded by PAS_chr2-2_0070.
- 2 H2O + gamma-Amino-gamma-cyanobutanoate → Ammonium + L-Glutamate in the cytoplasm. nitrilase, encoded by PAS_chr3_0743.
- H+ + 3-Carboxy-4-methyl-2-oxopentanoate → CO2 + 4-Methyl-2-oxopentanoate in the mitochondrion. 2-oxo-4-methyl-3-carboxypentanoate decarboxylation, encoded by PAS_chr4_0248.
- H2O + 3',5'-Cyclic IMP → H+ + IMP in the cytoplasm. 3',5'-cyclic-nucleotide phosphodiesterase, encoded by PAS_FragB_0008.
- H2O + 3',5'-Cyclic CMP → H+ + CMP in the cytoplasm. 3',5'-cyclic-nucleotide phosphodiesterase, encoded by PAS_FragB_0008.
- ATP + D-Tagatose 6-phosphate → H+ + ADP + D-Tagatose 1,6-biphosphate in the cytoplasm. Phosphofructokinase, encoded by PAS_chr1-4_0047 and PAS_chr2-1_0402.
- H2O + Oxygen + N1-Acetylspermine → H2O2 + 3-Aminopropanal + N1-Acetylspermidine in the cytoplasm. poylamine oxidase, encoded by PAS_chr3_0922.
- H2O + Oxygen + N1-Acetylspermidine → H2O2 + 3-Aminopropanal + N-Acetylputrescine in the cytoplasm. polyamine oxidase, encoded by PAS_chr3_0922.
- ATP + Riboflavin → H+ + ADP + FMN in the mitochondrion. riboflavin kinase, mitochondrial, encoded by PAS_chr4_0996.
- ADP + Reduced thioredoxin → H2O + dADP + Oxidized thioredoxin in the nucleus. ribonucleoside-diphosphate reductase, nuclear, encoded by PAS_chr4_0284.
- ADP + Reduced thioredoxin → H2O + dADP + Oxidized thioredoxin in the nucleus. ribonucleoside-diphosphate reductase, nuclear, encoded by PAS_chr4_0197 and PAS_chr1-1_0282.
- Reduced thioredoxin + GDP → H2O + Oxidized thioredoxin + dGDP in the nucleus. ribonucleoside-diphosphate reductase (GDP), nuclear, encoded by PAS_chr4_0284.
- Reduced thioredoxin + GDP → H2O + Oxidized thioredoxin + dGDP in the nucleus. ribonucleoside-diphosphate reductase (GDP), nuclear, encoded by PAS_chr4_0197 and PAS_chr1-1_0282.
- Reduced thioredoxin + CDP → H2O + Oxidized thioredoxin + dCDP in the nucleus. ribonucleoside-diphosphate reductase (CDP), nuclear, encoded by PAS_chr4_0284.
- Reduced thioredoxin + CDP → H2O + Oxidized thioredoxin + dCDP in the nucleus. ribonucleoside-diphosphate reductase (CDP), nuclear, encoded by PAS_chr4_0197 and PAS_chr1-1_0282.
- UDP + Reduced thioredoxin → H2O + Oxidized thioredoxin + dUDP in the nucleus. ribonucleoside-diphosphate reductase (UDP), nuclear, encoded by PAS_chr4_0284.
- ADP + dUDP → ATP + dUMP in the nucleus. uridylate kinase (dUMP), nuclear, encoded by PAS_chr2-1_0543.
- ATP + dUMP → ADP + dUDP in the nucleus. uridylate kinase (dUMP), nuclear, encoded by PAS_chr2-1_0543.
- UDP + Reduced thioredoxin → H2O + Oxidized thioredoxin + dUDP in the nucleus. ribonucleoside-diphosphate reductase (UDP), nuclear, encoded by PAS_chr4_0197 and PAS_chr1-1_0282.
- ATP + N-Ribosylnicotinamide → H+ + ADP + Nicotinamide D-ribonucleotide in the cytoplasm. ribosylnicotinamide kinase, encoded by PAS_chr2-2_0359.
- H+ + ATP + Nicotinamide D-ribonucleotide → Diphosphate + NAD+ in the cytoplasm. nicotinamide-nucleotide adenylyltransferase, encoded by PAS_chr1-4_0181.
- 2 H2O + Thiamine diphosphate → 2 Phosphate + H+ + Thiamine in the extracellular. thiamin diphosphatase, extracellular, encoded by PAS_chr2-1_0103.
- H2O + Thiamin monophosphate → Phosphate + Thiamine in the extracellular. thiamin phosphatase, extracellular, encoded by PAS_chr2-1_0103.
- L-Threonine → Ammonium + 2-Oxobutanoate in the mitochondrion. L-threonine deaminase, mitochondrial, encoded by PAS_chr1-4_0243.
- ADP + UDP → ATP + UMP in the nucleus. UMP kinase, nuclear, encoded by PAS_chr2-1_0543.
- ATP + UMP → ADP + UDP in the nucleus. UMP kinase, nuclear, encoded by PAS_chr2-1_0543.
- H+ + NADPH + D-Xylose → NADP + Xylitol in the cytoplasm. xylose reductase, encoded by PAS_chr2-1_0573.
- H+ + NADPH + D-Xylose → NADP + Xylitol in the cytoplasm. xylose reductase, encoded by PAS_chr3_0744.
- H2O + UDP → H+ + Phosphate + UMP in the cytoplasm. nucleoside-diphosphatase (UDP), encoded by PAS_chr1-1_0063.
- ATP + Ammonium + Deamino-NAD+ → H+ + Diphosphate + AMP + NAD+ in the nucleus. NAD synthase (nh3), nuclear, encoded by PAS_chr4_0233.
- Isopentenyl diphosphate + All trans Pentaprenyl diphosphate → Diphosphate + all-trans-Hexaprenyl diphosphate in the mitochondrion. trans-pentaprenyltranstransferase, mitochondrial, encoded by PAS_chr4_0819.
- 4-Hydroxybenzoate + all-trans-Hexaprenyl diphosphate → Diphosphate + 3-Hexaprenyl-4-hydroxybenzoate in the mitochondrion. Hydroxybenzoate octaprenyltransferase, mitochondrial, encoded by PAS_chr3_0291.
- 0.5 Oxygen + 3-Hexaprenyl-4-hydroxybenzoate → 3-Hexaprenyl-4,5-dihydroxybenzoate in the mitochondrion. 3-Hexaprenyl-4,5-dihydroxybenzoate hydroxylase, mitochondrial, encoded by PAS_chr2-2_0303.
- S-Adenosyl-L-methionine + 3-Hexaprenyl-4,5-dihydroxybenzoate → H+ + S-Adenosyl-L-homocysteine + 3-Hexaprenyl-4-hydroxy-5-methoxybenzoate in the mitochondrion. S-adenosyl-L-methionine:3-hexaprenyl-4,5-dihydroxylate O-methyltransferase, mitochondrial, encoded by PAS_chr3_0169.
- S-Adenosyl-L-homocysteine + tRNA containing N2-methylguanine → tRNA(Ala) + S-Adenosyl-L-methionine in the mitochondrion. S-Adenosyl-L-methionine:tRNA guanine N2-methyltransferase, encoded by PAS_chr2-1_0090.
- tRNA(Ala) + S-Adenosyl-L-methionine → S-Adenosyl-L-homocysteine + tRNA containing N2-methylguanine in the mitochondrion. S-Adenosyl-L-methionine:tRNA guanine N2-methyltransferase, encoded by PAS_chr2-1_0090.
- S-Adenosyl-L-homocysteine + tRNA containing N2-methylguanine → S-Adenosyl-L-methionine + tRNA guanine in the mitochondrion. S-Adenosyl-L-methionine:tRNA guanine N2-methyltransferase, encoded by PAS_chr2-1_0090.
- S-Adenosyl-L-methionine + tRNA guanine → S-Adenosyl-L-homocysteine + tRNA containing N2-methylguanine in the mitochondrion. S-Adenosyl-L-methionine:tRNA guanine N2-methyltransferase, encoded by PAS_chr2-1_0090.
- S-Adenosyl-L-methionine + 3-demethylubiquinol-6 → Ubiquinol-6 + S-Adenosyl-L-homocysteine in the mitochondrion. 2-hexaprenyl-3-methyl-5-hydroxy-6-methoxy-1,4-benzoquinone methyltransferase, mitochondrial, encoded by PAS_chr3_0169.
- S-Adenosyl-L-methionine + 2-Hexaprenyl-6-methoxy-1,4-benzoquinone → H+ + S-Adenosyl-L-homocysteine + 2-Hexaprenyl-3-methyl-6-methoxy-1,4-benzoquinone in the mitochondrion. 2-hexaprenyl-6-methoxy-1,4-benzoquinone methyltransferase, mitochondrial, encoded by PAS_chr2-1_0615.
- H+ + Oxygen + 2 NADPH + 2-Hexaprenyl-3-methyl-6-methoxy-1,4-benzoquinone → H2O + 2 NADP + 3-demethylubiquinol-6 in the mitochondrion. 2-hexaprenyl-3-methyl-6-methoxy-1,4-benzoquinone monooxygenase, mitochondrial, encoded by PAS_chr1-1_0169.
- H+ + Oxygen + 2 NADPH + 2-Hexaprenyl-3-methyl-6-methoxy-1,4-benzoquinone → H2O + 2 NADP + 3-demethylubiquinol-6 in the mitochondrion. 2-hexaprenyl-3-methyl-6-methoxy-1,4-benzoquinone monooxygenase, mitochondrial, encoded by PAS_chr2-2_0303.
- S-Adenosyl-L-methionine + 2-Hexaprenyl-6-methoxy-1,4-benzoquinone → H+ + S-Adenosyl-L-homocysteine + 2-Hexaprenyl-3-methyl-6-methoxy-1,4-benzoquinone in the mitochondrion. 2-hexaprenyl-6-methoxy-1,4-benzoquinone methyltransferase, mitochondrial, encoded by PAS_chr2-1_0763.
- S-Adenosyl-L-methionine + 2-Hexaprenyl-6-methoxy-1,4-benzoquinone → H+ + S-Adenosyl-L-homocysteine + 2-Hexaprenyl-3-methyl-6-methoxy-1,4-benzoquinone in the mitochondrion. 2-hexaprenyl-6-methoxy-1,4-benzoquinone methyltransferase, mitochondrial, encoded by PAS_chr1-1_0169.
- 2 H2O + phosphatidyl-1D-myo-inositol, yeast-specific → 2 H+ + 2 Average fatty acid + sn-Glycero-3-phospho-1-inositol in the extracellular. phospholipase B (phosphatidylinositol), yeast-specific (extracellular), encoded by PAS_chr4_0153.
- H2O + Glycogen → D-Glucose in the vacuole. glucan 1,4-alpha-glucosidase, vacuole, encoded by PAS_chr4_0579.
- H+ + NADH + 2-Methylbutanal → NAD+ + 2-methyl-1-butanol in the mitochondrion. aldehyde dehydrogenase (2-methylbutanol, NAD), mitochondrial, encoded by PAS_chr2-1_0472.
- H+ + NADH + 2-methylpropanal → NAD+ + Isobutyl alcohol in the mitochondrion. aldehyde dehydrogenase (isobutyl alcohol, NAD), mitochondrial, encoded by PAS_chr2-1_0472.
- H+ + NADH + 3-Methylbutanal → NAD+ + Isoamyl alcohol in the mitochondrion. aldehyde dehydrogenase (isoamyl alcohol, NAD), mitochondrial, encoded by PAS_chr2-1_0472.
- H+ + NADH + Phenylacetaldehyde → NAD+ + 2-Phenylethanol in the mitochondrion. aldehyde dehydrogenase (2-phenylethanol, NAD), mitochondrial, encoded by PAS_chr2-1_0472.
- H+ + NADH + Indole-3-acetaldehyde → NAD+ + Indole-3-ethanol in the mitochondrion. aldehyde dehydrogenase (tryptophol, NAD), mitochondrial, encoded by PAS_chr2-1_0472.
- H2O + CoA → 2 H+ + Adenosine 3',5'-bisphosphate + Pantetheine 4'-phosphate in the peroxisome. CoA hydrolase (peroxisomal), encoded by PAS_chr3_0578.
- ATP + phosphatidyl-1D-myo-inositol, yeast-specific → ADP + H+ + 1-Phosphatidyl-1D-myo-inositol 4-phosphate in the nucleus. phosphatidylinositol 4-kinase, nuclear, yeast-specifc, encoded by PAS_chr1-4_0380.
- H2O + Phytosphingosine 1-phosphate → Phosphate + Phytosphingosine in the endoplasmic reticulum. sphingoid base-phosphate phosphatase (phytosphingosine 1-phosphate), endoplasmic reticulum, encoded by PAS_chr3_0597.
- Tetracosanoyl-CoA + Phytosphingosine → H+ + CoA + Phytoceramide(C18:C24) in the endoplasmic reticulum. Ceramide-2 synthase (24C), endoplasmic reticular, encoded by PAS_chr1-1_0358.
- H+ + CoA + Phytoceramide(C18:C24) → Tetracosanoyl-CoA + Phytosphingosine in the endoplasmic reticulum. alkaline ceramidase (ceramide-2), endoplasmic reticulum, encoded by PAS_chr2-2_0252.
- Tetracosanoyl-CoA + Phytosphingosine → H+ + CoA + Phytoceramide(C18:C24) in the endoplasmic reticulum. Ceramide-2 synthase (24C), endoplasmic reticular, encoded by PAS_chr2-2_0252.
- Hexacosanoyl-CoA + Phytosphingosine → H+ + CoA + Phytoceramide(C18:C26) in the endoplasmic reticulum. Ceramide-2 synthase (26C), endoplasmic reticular, encoded by PAS_chr1-1_0358.
- H+ + CoA + Phytoceramide(C18:C26) → Hexacosanoyl-CoA + Phytosphingosine in the endoplasmic reticulum. alkaline ceramidase (ceramide-2), endoplasmic reticulum, encoded by PAS_chr2-2_0252.
- Sphinganine + Hexacosanoyl-CoA → H+ + CoA + Ceramide-1 (Sphinganine:n-C26:0) in the endoplasmic reticulum. Ceramide-1 synthase (26C), endoplasmic reticular, encoded by PAS_chr1-1_0358.
- H+ + CoA + Ceramide-1 (Sphinganine:n-C26:0) → Sphinganine + Hexacosanoyl-CoA in the endoplasmic reticulum. alkaline ceramidase (ceramide-1), endoplasmic reticulum, encoded by PAS_chr2-2_0252.
- Sphinganine + Hexacosanoyl-CoA → H+ + CoA + Ceramide-1 (Sphinganine:n-C26:0) in the endoplasmic reticulum. Ceramide-1 synthase (26C), endoplasmic reticular, encoded by PAS_chr2-2_0252.
- Hexacosanoyl-CoA + Phytosphingosine → H+ + CoA + Phytoceramide(C18:C26) in the endoplasmic reticulum. Ceramide-2 synthase (26C), endoplasmic reticular, encoded by PAS_chr2-2_0252.
- Hexacosanoyl-CoA + PAS_chr1-1_0459_GPI_G3 → H+ + CoA + PAS_chr1-1_0459_GPI_G4 in the endoplasmic reticulum. PAS_chr1-1_0459_GPI_C26 saturated acyl chain is transferred to the sn-2 position_Gup1p, no gene assigned.
- Ceramide 3 Phytosphingosinen C260OH C44H89NO5 + PAS_chr1-1_0459_GPI_G4 → 1,2-Diacylglycerol, yeast-specific + PAS_chr1-1_0459_GPI_G5 in the endoplasmic reticulum. PAS_chr1-1_0459_GPI_the lipid moiety is further changed to ceramide consisting of PHS with a hydroxy-C26 fatty acid_Cwh43p_Las21p_Mcd4p_complex, no gene assigned.
- 1,2-Diacylglycerol, yeast-specific + (GlcN)1 (Ino(acyl)-P)1 (Man)4 (EtN)3 (P)3 → phosphatidylethanolamine, yeast-specific + (GlcN)1 (Ino(acyl)-P)1 (Man)4 (EtN)2 (P)2 in the endoplasmic reticulum. M4B phosphoethanolaminyl transferase, endoplasmic reticulum, encoded by PAS_chr2-2_0076.
- phosphatidylethanolamine, yeast-specific + (GlcN)1 (Ino(acyl)-P)1 (Man)4 (EtN)2 (P)2 → 1,2-Diacylglycerol, yeast-specific + (GlcN)1 (Ino(acyl)-P)1 (Man)4 (EtN)3 (P)3 in the endoplasmic reticulum. M4B phosphoethanolaminyl transferase, endoplasmic reticulum, encoded by PAS_chr2-2_0076.
- 1,2-Diacylglycerol, yeast-specific + (GlcN)1 (Ino(acyl)-P)1 (Man)4 (EtN)2 (P)2 → phosphatidylethanolamine, yeast-specific + G00140 in the endoplasmic reticulum. M4C phosphoethanolaminyl transferase, endoplasmic reticulum, encoded by PAS_chr1-4_0381.
- Dolichyl phosphate + H+ + G00140 → Dolichyl phosphate D-mannose + G00149 in the endoplasmic reticulum. Phosphatidylinositol glycan, encoded by PAS_chr3_0929.
- Dolichyl phosphate D-mannose + 6-(alpha-D-glucosaminyl)-O-acyl-1-phosphatidyl-1D-myo-inositol → Dolichyl phosphate + 6-O-(alpha-D-mannosyl-(1-4)-alpha-D-glucosaminyl)-O-acyl-1-phosphatidyl-1D-myo-inositol in the endoplasmic reticulum. GPI-anchor assembly, step 5, no gene assigned.
- phosphatidylethanolamine, yeast-specific + 6-O-(alpha-D-mannosyl-(1-4)-alpha-D-glucosaminyl)-O-acyl-1-phosphatidyl-1D-myo-inositol → 1,2-Diacylglycerol, yeast-specific + 6-O-{2-O-((2-aminoethyl)phosphoryl)-alpha-D-mannosyl-(1-4)-alpha-D-glucosaminyl}-O-acyl-1-phosphatidyl-1D-myo-inositol in the endoplasmic reticulum. GPI-anchor assembly, step 6, no gene assigned.
- Dolichyl phosphate D-mannose + 6-O-{2-O-((2-aminoethyl)phosphoryl)-alpha-D-mannosyl-(1-4)-alpha-D-glucosaminyl}-O-acyl-1-phosphatidyl-1D-myo-inositol → Dolichyl phosphate + 6-O-{alpha-D-mannosyl-(1-6)-2-O-((2-aminoethyl)phosphoryl)-alpha-D-mannosyl-(1-4)-alpha-D-glucosaminyl}-O-acyl-1-phosphatidyl-1D-myo-inositol in the endoplasmic reticulum. GPI-anchor assembly, step 7, no gene assigned.
- Dolichyl phosphate D-mannose + 6-O-{alpha-D-mannosyl-(1-6)-2-O-((2-aminoethyl)phosphoryl)-alpha-D-mannosyl-(1-4)-alpha-D-glucosaminyl}-O-acyl-1-phosphatidyl-1D-myo-inositol → Dolichyl phosphate + 6-O-{alpha-D-mannosyl-(1-2)-alpha-D-mannosyl-(1-6)-2-O-((2-aminoethyl)phosphoryl)-alpha-D-mannosyl-(1-4)-alpha-D-glucosaminyl}-O-acyl-1-phosphatidyl-1D-myo-inositol in the endoplasmic reticulum. GPI-anchor assembly, step 8, no gene assigned.
- Dolichyl phosphate D-mannose + 6-O-{alpha-D-mannosyl-(1-2)-alpha-D-mannosyl-(1-6)-2-O-((2-aminoethyl)phosphoryl)-alpha-D-mannosyl-(1-4)-alpha-D-glucosaminyl}-O-acyl-1-phosphatidyl-1D-myo-inositol → Dolichyl phosphate + 6-O-alpha-D-mannosyl-(1-2)-{alpha-D-mannosyl-(1-2)-alpha-D-mannosyl-(1-6)-2-O-((2-aminoethyl)phosphoryl)-alpha-D-mannosyl-(1-4)-alpha-D-glucosaminyl}-O-acyl-1-phosphatidyl-1D-myo-inositol in the endoplasmic reticulum. GPI-anchor assembly, step 9, no gene assigned.
- phosphatidylethanolamine, yeast-specific + 6-O-alpha-D-mannosyl-(1-2)-{alpha-D-mannosyl-(1-2)-alpha-D-mannosyl-(1-6)-2-O-((2-aminoethyl)phosphoryl)-alpha-D-mannosyl-(1-4)-alpha-D-glucosaminyl}-O-acyl-1-phosphatidyl-1D-myo-inositol → 1,2-Diacylglycerol, yeast-specific + 6-O-alpha-D-mannosyl-(1-2)-{alpha-D-mannosyl-2-O-((2-aminoethyl)phosphoryl)-(1-2)-alpha-D-mannosyl-(1-6)-2-O-((2-aminoethyl)phosphoryl)-alpha-D-mannosyl-(1-4)-alpha-D-glucosaminyl}-O-acyl-1-phosphatidyl-1D-myo-inositol in the endoplasmic reticulum. GPI-anchor assembly, step 10, no gene assigned.
- phosphatidylethanolamine, yeast-specific + 6-O-alpha-D-mannosyl-(1-2)-{alpha-D-mannosyl-2-O-((2-aminoethyl)phosphoryl)-(1-2)-alpha-D-mannosyl-(1-6)-2-O-((2-aminoethyl)phosphoryl)-alpha-D-mannosyl-(1-4)-alpha-D-glucosaminyl}-O-acyl-1-phosphatidyl-1D-myo-inositol → 1,2-Diacylglycerol, yeast-specific + 6-O-2-O-((2-aminoethyl)phosphoryl)-alpha-D-mannosyl-(1-2)-{alpha-D-mannosyl-2-O-((2-aminoethyl)phosphoryl)-(1-2)-alpha-D-mannosyl-(1-6)-2-O-((2-aminoethyl)phosphoryl)-alpha-D-mannosyl-(1-4)-alpha-D-glucosaminyl}-O-acyl-1-phosphatidyl-1D-myo-inositol in the endoplasmic reticulum. GPI-anchor assembly, step 11, no gene assigned.
- 6-O-2-O-((2-aminoethyl)phosphoryl)-alpha-D-mannosyl-(1-2)-{alpha-D-mannosyl-2-O-((2-aminoethyl)phosphoryl)-(1-2)-alpha-D-mannosyl-(1-6)-2-O-((2-aminoethyl)phosphoryl)-alpha-D-mannosyl-(1-4)-alpha-D-glucosaminyl}-O-acyl-1-phosphatidyl-1D-myo-inositol + PAS_chr1-1_0459 → H2O + PAS_chr1-1_0459_GPI_G1 in the endoplasmic reticulum. PAS_chr1-1_0459_GPI_the luminal part of the protein is attached to a GPI anchor via a phosphoethanolaminethe luminal part of the protein is attached to a GPI anchor via a phosphoethanolamine_GPIR_complex, no gene assigned.
- PAS_chr1-1_0459_GPI_G1 → hdca + PAS_chr1-1_0459_GPI_G2 in the endoplasmic reticulum. PAS_chr1-1_0459_GPI_removes the acyl chain from the inositol_Bst1p, no gene assigned.
- H2O + PAS_chr1-1_0459_GPI_G2 → ocdcea + PAS_chr1-1_0459_GPI_G3 in the endoplasmic reticulum. PAS_chr1-1_0459_GPI_removal of the unsaturated acyl chain at the sn-2 position of diacylglycerol to form lyso-GPI_Per1p, no gene assigned.
- 6-O-2-O-((2-aminoethyl)phosphoryl)-alpha-D-mannosyl-(1-2)-{alpha-D-mannosyl-2-O-((2-aminoethyl)phosphoryl)-(1-2)-alpha-D-mannosyl-(1-6)-2-O-((2-aminoethyl)phosphoryl)-alpha-D-mannosyl-(1-4)-alpha-D-glucosaminyl}-O-acyl-1-phosphatidyl-1D-myo-inositol + PAS_chr1-3_0226 → H2O + PAS_chr1-3_0226_GPI_G1 in the endoplasmic reticulum. PAS_chr1-3_0226_GPI_the luminal part of the protein is attached to a GPI anchor via a phosphoethanolaminethe luminal part of the protein is attached to a GPI anchor via a phosphoethanolamine_GPIR_complex, no gene assigned.
- PAS_chr1-3_0226_GPI_G1 → hdca + PAS_chr1-3_0226_GPI_G2 in the endoplasmic reticulum. PAS_chr1-3_0226_GPI_removes the acyl chain from the inositol_Bst1p, no gene assigned.
- H2O + PAS_chr1-3_0226_GPI_G2 → ocdcea + PAS_chr1-3_0226_GPI_G3 in the endoplasmic reticulum. PAS_chr1-3_0226_GPI_removal of the unsaturated acyl chain at the sn-2 position of diacylglycerol to form lyso-GPI_Per1p, no gene assigned.
- Hexacosanoyl-CoA + PAS_chr1-3_0226_GPI_G3 → H+ + CoA + PAS_chr1-3_0226_GPI_G4 in the endoplasmic reticulum. PAS_chr1-3_0226_GPI_C26 saturated acyl chain is transferred to the sn-2 position_Gup1p, no gene assigned.
- Ceramide 3 Phytosphingosinen C260OH C44H89NO5 + PAS_chr1-3_0226_GPI_G4 → 1,2-Diacylglycerol, yeast-specific + PAS_chr1-3_0226_GPI_G5 in the endoplasmic reticulum. PAS_chr1-3_0226_GPI_the lipid moiety is further changed to ceramide consisting of PHS with a hydroxy-C26 fatty acid_Cwh43p_Las21p_Mcd4p_complex, no gene assigned.
- H2O + PAS_chr1-3_0226_GPI_G5 → ethamp + PAS_chr1-3_0226_GPI_G6 in the endoplasmic reticulum. PAS_chr1-3_0226_GPI_removes a PEtN on the second mannose_Ted1p, no gene assigned.
- (Glc)3(GlcNAc)2(Man)9(PP-Dol)1 + PAS_chr1-3_0226_GPI_G6 → Dolichyl phosphate + PAS_chr1-3_0226_GPI_G6_G3M9 in the endoplasmic reticulum. PAS_chr1-3_0226_GPI_G6_ERNG_NG_OSTC_complex ER N-glycosylation, no gene assigned.
- H2O + PAS_chr1-3_0226_GPI_G6_G3M9 → D-Glucose + PAS_chr1-3_0226_GPI_G6_G2M9 in the endoplasmic reticulum. PAS_chr1-3_0226_GPI_G6_ERNG_FLI_NG_Cwh41p_complex ER Glycan trimming I, no gene assigned.
- H2O + PAS_chr1-3_0226_GPI_G6_G2M9 → D-Glucose + PAS_chr1-3_0226_GPI_G6_G1M9 in the endoplasmic reticulum. PAS_chr1-3_0226_GPI_G6_ERNG_FLII_NG_Rot2p_complex ER Glycan trimming II, no gene assigned.
- H2O + PAS_chr1-3_0226_GPI_G6_G1M9 → D-Glucose + PAS_chr1-3_0226_GPI_G6_M9 in the endoplasmic reticulum. PAS_chr1-3_0226_GPI_G6_ERNG_FLIII_NG_Rot2p_complex ER Glycan trimming III, no gene assigned.
- H2O + PAS_chr1-3_0226_GPI_G6_M9 → D-Mannose + PAS_chr1-3_0226_GPI_G6_M8 in the endoplasmic reticulum. PAS_chr1-3_0226_GPI_G6_ERNG_FLIV_NG_Mns1p_complex ER demanosylation I, no gene assigned.
- H2O + GTP + PAS_chr1-3_0226_GPI_G6_M8 → Phosphate + H+ + GDP + PAS_chr1-3_0226_GPI_G6_M8_GPI_G1_COP in the endoplasmic reticulum. PAS_chr1-3_0226_GPI_G6_M8_COPII_GPI_ERGL1C_sec_Sec12p_Sar1p_Sec23p_Sec24p_Emp24p_Erp1p_Erp2p_Erv25p_Bos1p_Bet1p_complex Pre budding complex forming for GPI-anchored proteins, no gene assigned.
- H2O + GTP + PAS_chr1-3_0226_GPI_G6_M8 → Phosphate + H+ + GDP + PAS_chr1-3_0226_GPI_G6_M8_GPI_G1_COP in the endoplasmic reticulum. PAS_chr1-3_0226_GPI_G6_M8_COPII_GPI_ERGL1C_sec_Sec12p_Sar1p_Shl23p_Lst1p_Emp24p_Erp1p_Erp2p_Erv25p_Bos1p_Bet1p_complex Pre budding complex forming for GPI-anchored proteins, no gene assigned.
- 13 ATP + 13 H2O + PAS_chr1-3_0226_GPI_G6_M9 → 13 ADP + 13 Phosphate + 13 H+ + PAS_chr1-3_0226_GPI_G6_M9_misf in the endoplasmic reticulum. PAS chr1-3 0226 GPI G6 M9 ERAD misfold sec Kar2p complex, no gene assigned.
- PAS_chr1-3_0226_GPI_G6_M9_misf → PAS_chr1-3_0226_GPI_G6_M9_misf_G1 in the endoplasmic reticulum. PAS chr1-3 0226 GPI G6 M9 ERAD2B, no gene assigned.
- H2O + PAS_chr1-3_0226_GPI_G6_M9_misf_G1 → D-Mannose + PAS_chr1-3_0226_GPI_G6_M9_misf_G2 in the endoplasmic reticulum. PAS_chr1-3_0226_GPI_G6_M9_ER demanosylation_s_ERAD3A_sec_Mns1p_complex, no gene assigned.
- H2O + PAS_chr1-3_0226_GPI_G6_M9_misf_G2 → D-Mannose + PAS_chr1-3_0226_GPI_G6_M9_misf_G3 in the endoplasmic reticulum. PAS_chr1-3_0226_GPI_G6_M9_ERNG_FL_NG_Htm1p_Pdi1P complex ER demanosylation, no gene assigned.
- H2O + PAS_chr1-3_0226_GPI_G6_M9_misf_G3 → 6-O-2-O-alpha-D-mannosyl-(1-2)-{alpha-D-mannosyl-2-O-((2-aminoethyl)phosphoryl)-(1-2)-alpha-D-mannosyl-(1-6)-2-O-((2-aminoethyl)phosphoryl)-alpha-D-mannosyl-(1-4)-alpha-D-glucosaminyl}-O-inositol-P-ceramide C (C26) + PAS_chr1-3_0226_GPI_G6_M9_misf_G4 in the endoplasmic reticulum. PAS chr1-3 0226 GPI G6 M9 GPImisfoldII, no gene assigned.
- PAS_chr1-1_0459 + 6-O-2-O-alpha-D-mannosyl-(1-2)-{alpha-D-mannosyl-2-O-((2-aminoethyl)phosphoryl)-(1-2)-alpha-D-mannosyl-(1-6)-2-O-((2-aminoethyl)phosphoryl)-alpha-D-mannosyl-(1-4)-alpha-D-glucosaminyl}-O-inositol-P-ceramide C (C26) → H2O + PAS_chr1-1_0459_GPI_G6 in the endoplasmic reticulum. PAS_chr1-1_0459_GPI_GPI transfer using sugar and lipid dispatched from misfolded GPI protein_GPIR_complex, no gene assigned.
- 7 ATP + 7 H2O + PAS_chr1-1_0459_GPI_G6 → 7 ADP + 7 Phosphate + 7 H+ + PAS_chr1-1_0459_GPI_G6_misf in the endoplasmic reticulum. PAS chr1-1 0459 GPI G6 ERAD misfold sec Kar2p complex, no gene assigned.
- PAS_chr1-1_0459_GPI_G6_misf → PAS_chr1-1_0459_GPI_G6_misf_G1 in the endoplasmic reticulum. PAS chr1-1 0459 GPI G6 ERAD2B, no gene assigned.
- PAS_chr1-1_0459_GPI_G6_misf_G1 → PAS_chr1-1_0459_GPI_G6_misf_G2 in the endoplasmic reticulum. PAS_chr1-1_0459_GPI_G6_ER no real function3, no gene assigned.
- PAS_chr1-1_0459_GPI_G6_misf_G2 → PAS_chr1-1_0459_GPI_G6_misf_G3 in the endoplasmic reticulum. PAS_chr1-1_0459_GPI_G6_ER no real function4, no gene assigned.
- H2O + PAS_chr1-1_0459_GPI_G6_misf_G3 → 6-O-2-O-alpha-D-mannosyl-(1-2)-{alpha-D-mannosyl-2-O-((2-aminoethyl)phosphoryl)-(1-2)-alpha-D-mannosyl-(1-6)-2-O-((2-aminoethyl)phosphoryl)-alpha-D-mannosyl-(1-4)-alpha-D-glucosaminyl}-O-inositol-P-ceramide C (C26) + PAS_chr1-1_0459_GPI_G6_misf_G4 in the endoplasmic reticulum. PAS chr1-1 0459 GPI G6 GPImisfoldII, no gene assigned.
- 6-O-2-O-alpha-D-mannosyl-(1-2)-{alpha-D-mannosyl-2-O-((2-aminoethyl)phosphoryl)-(1-2)-alpha-D-mannosyl-(1-6)-2-O-((2-aminoethyl)phosphoryl)-alpha-D-mannosyl-(1-4)-alpha-D-glucosaminyl}-O-inositol-P-ceramide C (C26) + PAS_chr1-3_0226 → H2O + PAS_chr1-3_0226_GPI_G6 in the endoplasmic reticulum. PAS_chr1-3_0226_GPI_GPI transfer using sugar and lipid dispatched from misfolded GPI protein_GPIR_complex, no gene assigned.
- 6-O-2-O-alpha-D-mannosyl-(1-2)-{alpha-D-mannosyl-2-O-((2-aminoethyl)phosphoryl)-(1-2)-alpha-D-mannosyl-(1-6)-2-O-((2-aminoethyl)phosphoryl)-alpha-D-mannosyl-(1-4)-alpha-D-glucosaminyl}-O-inositol-P-ceramide C (C26) + PAS_chr1-4_0064 → H2O + PAS_chr1-4_0064_GPI_G6 in the endoplasmic reticulum. PAS_chr1-4_0064_GPI_GPI transfer using sugar and lipid dispatched from misfolded GPI protein_GPIR_complex, no gene assigned.
- (Glc)3(GlcNAc)2(Man)9(PP-Dol)1 + PAS_chr1-4_0064_GPI_G6 → Dolichyl phosphate + PAS_chr1-4_0064_GPI_G6_G3M9 in the endoplasmic reticulum. PAS_chr1-4_0064_GPI_G6_ERNG_NG_OSTC_complex ER N-glycosylation, no gene assigned.
- H2O + PAS_chr1-4_0064_GPI_G6_G3M9 → D-Glucose + PAS_chr1-4_0064_GPI_G6_G2M9 in the endoplasmic reticulum. PAS_chr1-4_0064_GPI_G6_ERNG_FLI_NG_Cwh41p_complex ER Glycan trimming I, no gene assigned.
- H2O + PAS_chr1-4_0064_GPI_G6_G2M9 → D-Glucose + PAS_chr1-4_0064_GPI_G6_G1M9 in the endoplasmic reticulum. PAS_chr1-4_0064_GPI_G6_ERNG_FLII_NG_Rot2p_complex ER Glycan trimming II, no gene assigned.
- H2O + PAS_chr1-4_0064_GPI_G6_G1M9 → D-Glucose + PAS_chr1-4_0064_GPI_G6_M9 in the endoplasmic reticulum. PAS_chr1-4_0064_GPI_G6_ERNG_FLIII_NG_Rot2p_complex ER Glycan trimming III, no gene assigned.
- H2O + PAS_chr1-4_0064_GPI_G6_M9 → D-Mannose + PAS_chr1-4_0064_GPI_G6_M8 in the endoplasmic reticulum. PAS_chr1-4_0064_GPI_G6_ERNG_FLIV_NG_Mns1p_complex ER demanosylation I, no gene assigned.
- H2O + GTP + PAS_chr1-4_0064_GPI_G6_M8 → Phosphate + H+ + GDP + PAS_chr1-4_0064_GPI_G6_M8_GPI_G1_COP in the endoplasmic reticulum. PAS_chr1-4_0064_GPI_G6_M8_COPII_GPI_ERGL1C_sec_Sec12p_Sar1p_Sec23p_Sec24p_Emp24p_Erp1p_Erp2p_Erv25p_Bos1p_Bet1p_complex Pre budding complex forming for GPI-anchored proteins, no gene assigned.
- H2O + GTP + PAS_chr1-4_0064_GPI_G6_M8 → Phosphate + H+ + GDP + PAS_chr1-4_0064_GPI_G6_M8_GPI_G1_COP in the endoplasmic reticulum. PAS_chr1-4_0064_GPI_G6_M8_COPII_GPI_ERGL1C_sec_Sec12p_Sar1p_Shl23p_Lst1p_Emp24p_Erp1p_Erp2p_Erv25p_Bos1p_Bet1p_complex Pre budding complex forming for GPI-anchored proteins, no gene assigned.
- 13 ATP + 13 H2O + PAS_chr1-4_0064_GPI_G6_M9 → 13 ADP + 13 Phosphate + 13 H+ + PAS_chr1-4_0064_GPI_G6_M9_misf in the endoplasmic reticulum. PAS chr1-4 0064 GPI G6 M9 ERAD misfold sec Kar2p complex, no gene assigned.
- PAS_chr1-4_0064_GPI_G6_M9_misf → PAS_chr1-4_0064_GPI_G6_M9_misf_G1 in the endoplasmic reticulum. PAS chr1-4 0064 GPI G6 M9 ERAD2B, no gene assigned.
- H2O + PAS_chr1-4_0064_GPI_G6_M9_misf_G1 → D-Mannose + PAS_chr1-4_0064_GPI_G6_M9_misf_G2 in the endoplasmic reticulum. PAS_chr1-4_0064_GPI_G6_M9_ER demanosylation_s_ERAD3A_sec_Mns1p_complex, no gene assigned.
- H2O + PAS_chr1-4_0064_GPI_G6_M9_misf_G2 → D-Mannose + PAS_chr1-4_0064_GPI_G6_M9_misf_G3 in the endoplasmic reticulum. PAS_chr1-4_0064_GPI_G6_M9_ERNG_FL_NG_Htm1p_Pdi1P complex ER demanosylation, no gene assigned.
- H2O + PAS_chr1-4_0064_GPI_G6_M9_misf_G3 → 6-O-2-O-alpha-D-mannosyl-(1-2)-{alpha-D-mannosyl-2-O-((2-aminoethyl)phosphoryl)-(1-2)-alpha-D-mannosyl-(1-6)-2-O-((2-aminoethyl)phosphoryl)-alpha-D-mannosyl-(1-4)-alpha-D-glucosaminyl}-O-inositol-P-ceramide C (C26) + PAS_chr1-4_0064_GPI_G6_M9_misf_G4 in the endoplasmic reticulum. PAS chr1-4 0064 GPI G6 M9 GPImisfoldII, no gene assigned.
- 6-O-2-O-alpha-D-mannosyl-(1-2)-{alpha-D-mannosyl-2-O-((2-aminoethyl)phosphoryl)-(1-2)-alpha-D-mannosyl-(1-6)-2-O-((2-aminoethyl)phosphoryl)-alpha-D-mannosyl-(1-4)-alpha-D-glucosaminyl}-O-inositol-P-ceramide C (C26) + PAS_chr2-1_0257 → H2O + PAS_chr2-1_0257_GPI_G6 in the endoplasmic reticulum. PAS_chr2-1_0257_GPI_GPI transfer using sugar and lipid dispatched from misfolded GPI protein_GPIR_complex, no gene assigned.
- Dolichyl phosphate D-mannose + PAS_chr2-1_0257_GPI_G6 → Dolichyl phosphate + PAS_chr2-1_0257_GPI_G6_OG_M1 in the endoplasmic reticulum. PAS_chr2-1_0257_GPI_G6_OG_EROG_Pmt2p_Pmt5p_Pmt1p_Pmt6p_Pmt4p_complex ER O-glycosylation, no gene assigned.
- (Glc)3(GlcNAc)2(Man)9(PP-Dol)1 + PAS_chr2-1_0257_GPI_G6_OG_M1 → Dolichyl phosphate + PAS_chr2-1_0257_GPI_G6_OG_M1_G3M9 in the endoplasmic reticulum. PAS_chr2-1_0257_GPI_G6_OG_M1_ERNG_NG_OSTC_complex ER N-glycosylation, no gene assigned.
- H2O + PAS_chr2-1_0257_GPI_G6_OG_M1_G3M9 → D-Glucose + PAS_chr2-1_0257_GPI_G6_OG_M1_G2M9 in the endoplasmic reticulum. PAS_chr2-1_0257_GPI_G6_OG_M1_ERNG_FLI_NG_Cwh41p_complex ER Glycan trimming I, no gene assigned.
- H2O + PAS_chr2-1_0257_GPI_G6_OG_M1_G2M9 → D-Glucose + PAS_chr2-1_0257_GPI_G6_OG_M1_G1M9 in the endoplasmic reticulum. PAS_chr2-1_0257_GPI_G6_OG_M1_ERNG_FLII_NG_Rot2p_complex ER Glycan trimming II, no gene assigned.
- H2O + PAS_chr2-1_0257_GPI_G6_OG_M1_G1M9 → D-Glucose + PAS_chr2-1_0257_GPI_G6_OG_M1_M9 in the endoplasmic reticulum. PAS_chr2-1_0257_GPI_G6_OG_M1_ERNG_FLIII_NG_Rot2p_complex ER Glycan trimming III, no gene assigned.
- H2O + PAS_chr2-1_0257_GPI_G6_OG_M1_M9 → D-Mannose + PAS_chr2-1_0257_GPI_G6_OG_M1_M8 in the endoplasmic reticulum. PAS_chr2-1_0257_GPI_G6_OG_M1_ERNG_FLIV_NG_Mns1p_complex ER demanosylation I, no gene assigned.
- H2O + GTP + PAS_chr2-1_0257_GPI_G6_OG_M1_M8 → Phosphate + H+ + GDP + PAS_chr2-1_0257_GPI_G6_OG_M1_M8_GPI_G1_COP in the endoplasmic reticulum. PAS_chr2-1_0257_GPI_G6_OG_M1_M8_COPII_GPI_ERGL1C_sec_Sec12p_Sar1p_Sec23p_Sec24p_Emp24p_Erp1p_Erp2p_Erv25p_Bos1p_Bet1p_complex Pre budding complex forming for GPI-anchored proteins, no gene assigned.
- H2O + GTP + PAS_chr2-1_0257_GPI_G6_OG_M1_M8 → Phosphate + H+ + GDP + PAS_chr2-1_0257_GPI_G6_OG_M1_M8_GPI_G1_COP in the endoplasmic reticulum. PAS_chr2-1_0257_GPI_G6_OG_M1_M8_COPII_GPI_ERGL1C_sec_Sec12p_Sar1p_Shl23p_Lst1p_Emp24p_Erp1p_Erp2p_Erv25p_Bos1p_Bet1p_complex Pre budding complex forming for GPI-anchored proteins, no gene assigned.
- 11 ATP + 11 H2O + PAS_chr2-1_0257_GPI_G6_OG_M1_M9 → 11 ADP + 11 Phosphate + 11 H+ + PAS_chr2-1_0257_GPI_G6_OG_M1_M9_misf in the endoplasmic reticulum. PAS chr2-1 0257 GPI G6 OG M1 M9 ERAD misfold sec Kar2p complex, no gene assigned.
- PAS_chr2-1_0257_GPI_G6_OG_M1_M9_misf → PAS_chr2-1_0257_GPI_G6_OG_M1_M9_misf_G1 in the endoplasmic reticulum. PAS chr2-1 0257 GPI G6 OG M1 M9 ERAD2B, no gene assigned.
- H2O + PAS_chr2-1_0257_GPI_G6_OG_M1_M9_misf_G1 → D-Mannose + PAS_chr2-1_0257_GPI_G6_OG_M1_M9_misf_G2 in the endoplasmic reticulum. PAS_chr2-1_0257_GPI_G6_OG_M1_M9_ER demanosylation_s_ERAD3A_sec_Mns1p_complex, no gene assigned.
- H2O + PAS_chr2-1_0257_GPI_G6_OG_M1_M9_misf_G2 → D-Mannose + PAS_chr2-1_0257_GPI_G6_OG_M1_M9_misf_G3 in the endoplasmic reticulum. PAS_chr2-1_0257_GPI_G6_OG_M1_M9_ERNG_FL_NG_Htm1p_Pdi1P complex ER demanosylation, no gene assigned.
- H2O + PAS_chr2-1_0257_GPI_G6_OG_M1_M9_misf_G3 → 6-O-2-O-alpha-D-mannosyl-(1-2)-{alpha-D-mannosyl-2-O-((2-aminoethyl)phosphoryl)-(1-2)-alpha-D-mannosyl-(1-6)-2-O-((2-aminoethyl)phosphoryl)-alpha-D-mannosyl-(1-4)-alpha-D-glucosaminyl}-O-inositol-P-ceramide C (C26) + PAS_chr2-1_0257_GPI_G6_OG_M1_M9_misf_G4 in the endoplasmic reticulum. PAS chr2-1 0257 GPI G6 OG M1 M9 GPImisfoldII, no gene assigned.
- 6-O-2-O-alpha-D-mannosyl-(1-2)-{alpha-D-mannosyl-2-O-((2-aminoethyl)phosphoryl)-(1-2)-alpha-D-mannosyl-(1-6)-2-O-((2-aminoethyl)phosphoryl)-alpha-D-mannosyl-(1-4)-alpha-D-glucosaminyl}-O-inositol-P-ceramide C (C26) + PAS_chr2-2_0160 → H2O + PAS_chr2-2_0160_GPI_G6 in the endoplasmic reticulum. PAS_chr2-2_0160_GPI_GPI transfer using sugar and lipid dispatched from misfolded GPI protein_GPIR_complex, no gene assigned.
- (Glc)3(GlcNAc)2(Man)9(PP-Dol)1 + PAS_chr2-2_0160_GPI_G6 → Dolichyl phosphate + PAS_chr2-2_0160_GPI_G6_G3M9 in the endoplasmic reticulum. PAS_chr2-2_0160_GPI_G6_ERNG_NG_OSTC_complex ER N-glycosylation, no gene assigned.
- H2O + PAS_chr2-2_0160_GPI_G6_G3M9 → D-Glucose + PAS_chr2-2_0160_GPI_G6_G2M9 in the endoplasmic reticulum. PAS_chr2-2_0160_GPI_G6_ERNG_FLI_NG_Cwh41p_complex ER Glycan trimming I, no gene assigned.
- H2O + PAS_chr2-2_0160_GPI_G6_G2M9 → D-Glucose + PAS_chr2-2_0160_GPI_G6_G1M9 in the endoplasmic reticulum. PAS_chr2-2_0160_GPI_G6_ERNG_FLII_NG_Rot2p_complex ER Glycan trimming II, no gene assigned.
- H2O + PAS_chr2-2_0160_GPI_G6_G1M9 → D-Glucose + PAS_chr2-2_0160_GPI_G6_M9 in the endoplasmic reticulum. PAS_chr2-2_0160_GPI_G6_ERNG_FLIII_NG_Rot2p_complex ER Glycan trimming III, no gene assigned.
- H2O + PAS_chr2-2_0160_GPI_G6_M9 → D-Mannose + PAS_chr2-2_0160_GPI_G6_M8 in the endoplasmic reticulum. PAS_chr2-2_0160_GPI_G6_ERNG_FLIV_NG_Mns1p_complex ER demanosylation I, no gene assigned.
- H2O + GTP + PAS_chr2-2_0160_GPI_G6_M8 → Phosphate + H+ + GDP + PAS_chr2-2_0160_GPI_G6_M8_GPI_G1_COP in the endoplasmic reticulum. PAS_chr2-2_0160_GPI_G6_M8_COPII_GPI_ERGL1C_sec_Sec12p_Sar1p_Sec23p_Sec24p_Emp24p_Erp1p_Erp2p_Erv25p_Bos1p_Bet1p_complex Pre budding complex forming for GPI-anchored proteins, no gene assigned.
- H2O + GTP + PAS_chr2-2_0160_GPI_G6_M8 → Phosphate + H+ + GDP + PAS_chr2-2_0160_GPI_G6_M8_GPI_G1_COP in the endoplasmic reticulum. PAS_chr2-2_0160_GPI_G6_M8_COPII_GPI_ERGL1C_sec_Sec12p_Sar1p_Shl23p_Lst1p_Emp24p_Erp1p_Erp2p_Erv25p_Bos1p_Bet1p_complex Pre budding complex forming for GPI-anchored proteins, no gene assigned.
- 12 ATP + 12 H2O + PAS_chr2-2_0160_GPI_G6_M9 → 12 ADP + 12 Phosphate + 12 H+ + PAS_chr2-2_0160_GPI_G6_M9_misf in the endoplasmic reticulum. PAS chr2-2 0160 GPI G6 M9 ERAD misfold sec Kar2p complex, no gene assigned.
- PAS_chr2-2_0160_GPI_G6_M9_misf → PAS_chr2-2_0160_GPI_G6_M9_misf_G1 in the endoplasmic reticulum. PAS chr2-2 0160 GPI G6 M9 ERAD2B, no gene assigned.
- H2O + PAS_chr2-2_0160_GPI_G6_M9_misf_G1 → D-Mannose + PAS_chr2-2_0160_GPI_G6_M9_misf_G2 in the endoplasmic reticulum. PAS_chr2-2_0160_GPI_G6_M9_ER demanosylation_s_ERAD3A_sec_Mns1p_complex, no gene assigned.
- H2O + PAS_chr2-2_0160_GPI_G6_M9_misf_G2 → D-Mannose + PAS_chr2-2_0160_GPI_G6_M9_misf_G3 in the endoplasmic reticulum. PAS_chr2-2_0160_GPI_G6_M9_ERNG_FL_NG_Htm1p_Pdi1P complex ER demanosylation, no gene assigned.
- H2O + PAS_chr2-2_0160_GPI_G6_M9_misf_G3 → 6-O-2-O-alpha-D-mannosyl-(1-2)-{alpha-D-mannosyl-2-O-((2-aminoethyl)phosphoryl)-(1-2)-alpha-D-mannosyl-(1-6)-2-O-((2-aminoethyl)phosphoryl)-alpha-D-mannosyl-(1-4)-alpha-D-glucosaminyl}-O-inositol-P-ceramide C (C26) + PAS_chr2-2_0160_GPI_G6_M9_misf_G4 in the endoplasmic reticulum. PAS chr2-2 0160 GPI G6 M9 GPImisfoldII, no gene assigned.
- 6-O-2-O-alpha-D-mannosyl-(1-2)-{alpha-D-mannosyl-2-O-((2-aminoethyl)phosphoryl)-(1-2)-alpha-D-mannosyl-(1-6)-2-O-((2-aminoethyl)phosphoryl)-alpha-D-mannosyl-(1-4)-alpha-D-glucosaminyl}-O-inositol-P-ceramide C (C26) + PAS_chr2-2_0346 → H2O + PAS_chr2-2_0346_GPI_G6 in the endoplasmic reticulum. PAS_chr2-2_0346_GPI_GPI transfer using sugar and lipid dispatched from misfolded GPI protein_GPIR_complex, no gene assigned.